Methane metabolism in Pseudomonas syringae
Subsystem of Pseudomonas_syringae_pv__syringae_B728a_SEED_model (roschlec/phdproject), a genome-scale metabolic model of Pseudomonas syringae. It holds 5 reactions and 7 genes.
The model file names no subsystems; reactions are grouped by the subsystem or pathway that their identifiers have in BiGG, VMH, KEGG or MetaCyc, so a group may be only a fragment of its pathway.

1. S-(hydroxymethyl)glutathione dehydrogenase (rxn04792_c0), EC 1.-.-.-, 1.1.1.284
   NAD + S-(Hydroxymethyl)glutathione ⇌ NADH + H+ + S-Formylglutathione  (cytosol_0)
   Genes: fig|205918.64.peg.2993 or fig|205918.64.peg.1384

2. D-Fructose-1,6-bisphosphate 1-phosphohydrolase (rxn00549_c0), EC 3.1.3.11
   H2O + D-fructose-1,6-bisphosphate → Phosphate + D-fructose-6-phosphate  (cytosol_0)
   Genes: fig|205918.64.peg.371 or fig|205918.64.peg.10

3. D arabino hex 3 ulose 6 phosphate isomerase (rxn03644_c0), EC 5.3.1.27
   D-arabino-6-Phospho-hex-3-ulose ⇌ D-fructose-6-phosphate  (cytosol_0)
   Genes: fig|205918.64.peg.2915

4. D fructose 1 6 bisphosphate D glyceraldehyde 3 phosphate lyase glycerone phosphate forming (rxn00786_c0), EC 4.1.2.13
   D-fructose-1,6-bisphosphate ⇌ Glycerone-phosphate + Glyceraldehyde3-phosphate  (cytosol_0)
   Genes: fig|205918.64.peg.4877

5. 5,10-Methylenetetrahydromethanopterin:coenzyme-F420 oxidoreductase (rxn03085_c0), EC 1.5.98.2, 1.5.99.11
   Reduced coenzyme F420 + 5,10-Methylenetetrahydromethanopterin ⇌ Coenzyme F420 + 5-Methyl-H4MPT  (cytosol_0)
   Genes: fig|205918.64.peg.3581